Flavonoid, isoflavonoid, and polyphenol metabolism in Helicobacter pylori GAM260BSi
Subsystem of AGORA2 Helicobacter pylori GAM260BSi, a genome-scale metabolic model of Helicobacter pylori GAM260BSi, version 2.01. It holds 12 reactions and 7 genes.
Reactions are grouped by the subsystem they have in other AGORA2 strains.

- Caffeoyl-CoA + Pelargonidin 3,5-di-beta-D-glucoside <-> CoA + H+ + Pelargonidin 3-glucoside 5-caffeoylglucoside in the cytoplasm. hydroxycinnamoyl-CoA:anthocyanidin 3,5-diglucoside 5-O-glucoside-6-O-hydroxycinnamoyltransferase, encoded by HMPREF1418_RS06110.
- Caffeoyl-CoA + Delphinidin 3,5-diglucoside <-> CoA + Delphinidin 3-glucoside 5-caffoyl-glucoside + H+ in the cytoplasm. hydroxycinnamoyl-CoA:anthocyanidin 3,5-diglucoside 5-O-glucoside-6-O-hydroxycinnamoyltransferase, encoded by HMPREF1418_RS06110.
- 4-coumaroyl-CoA(4-) + Pelargonidin 3,5-di-beta-D-glucoside <-> Pelargonidin 3-O-beta-D-glucoside 5-O-(6-coumaroyl-beta-D-glucoside) + CoA in the cytoplasm. hydroxycinnamoyl-CoA:anthocyanidin 3,5-diglucoside 5-O-glucoside-6-O-hydroxycinnamoyltransferase, encoded by HMPREF1418_RS06110.
- 4-coumaroyl-CoA(4-) + Delphinidin 3,5-diglucoside <-> Delphinidin 3-O-beta-D-glucoside 5-O-(6-coumaroyl-beta-D-glucoside) + CoA in the cytoplasm. hydroxycinnamoyl-CoA:anthocyanidin 3,5-diglucoside 5-O-glucoside-6-O-hydroxycinnamoyltransferase, encoded by HMPREF1418_RS06110.
- Caffeoyl-CoA + Cyanin <-> Cyanidin 3-glucoside 5-caffeoylglucoside + CoA + H+ in the cytoplasm. hydroxycinnamoyl-CoA:anthocyanidin 3,5-diglucoside 5-O-glucoside-6-O-hydroxycinnamoyltransferase, encoded by HMPREF1418_RS06110.
- 4-coumaroyl-CoA(4-) + Cyanin <-> Cyanidin 3-O-beta-D-glucoside 5-O-(6-coumaroyl-beta-D-glucoside) + CoA in the cytoplasm. hydroxycinnamoyl-CoA:anthocyanidin 3,5-diglucoside 5-O-glucoside-6-O-hydroxycinnamoyltransferase, encoded by HMPREF1418_RS06110.
- anthranilate + Malonyl-CoA <-> CoA + N-Malonylanthranilate in the cytoplasm. Malonyl-CoA:anthranilate N-malonyltransferase, encoded by HMPREF1418_RS03500.
- 16-Methoxy-2,3-dihydro-3-hydroxytabersonine + S-Adenosyl-L-methionine <-> S-Adenosyl-L-homocysteine + Deacetoxyvindoline + H+ in the cytoplasm. S-adenosyl-L-methionine:16-methoxy-2,3-dihydro-3-hydroxytabersonine N-methyltransferase, encoded by WP_001954403.1 or HMPREF1418_RS04680.
- S-Adenosyl-L-methionine + Apigenin <-> Acacetin + S-Adenosyl-L-homocysteine + H+ in the cytoplasm. S-Adenosyl-L-methionine:5,7,4-trihydroxyflavone 4-O-methyltransferase, encoded by HMPREF1418_RS06830.
- NAD+ + (R)-Mandelate <-> Benzoylformate + H+ + NADH in the cytoplasm. (R)-mandelate:NAD+ 2-oxidoreductase, encoded by WP_001954954.1 or HMPREF1418_RS07715.
- H2O + NAD+ + (R)-(+)-Citronellal <-> Citronellate + 2 H+ + NADH in the cytoplasm. (R)-(+)-Citronellal:NAD+ Oxidoreductase, encoded by HMPREF1418_RS07715 or WP_001954954.1.
- H2O + NAD+ + (S)-3,7-Dimethyloct-6-enal <-> Citronellate + 2 H+ + NADH in the cytoplasm. (S)-(-)-Citronellal:NAD+ Oxidoreductase, encoded by WP_001954954.1 or HMPREF1418_RS07715.

Genes: HMPREF1418_RS06110, HMPREF1418_RS03500, WP_001954403.1, HMPREF1418_RS04680, WP_001954954.1, HMPREF1418_RS07715, HMPREF1418_RS06830